One subsystem of filtered-Reactions.tbl (DriesClose/Validation-PaRMMoSaHN), a genome-scale metabolic model of an organism or community that the file does not name: 3 reactions and 1 gene.

reaction | equation | compartment | EC | gene rule | PMID
L-Glutamate:ammonia ligase (ADP-forming) | NH3 + ATP + L-Glutamate -> H+ + ADP + Phosphate + L-Glutamine | cytosol | 6.3.1.2 | BPNJPA_12840 | -
glutamine synthetase, putative | NH3 + ATP + Undecaprenyl-diphospho-N-acetylmuramoyl-(N-acetylglucosamine)-L-alanyl-D-glutamyl-L-lysyl-D-alanyl-D-alanine -> H+ + ADP + Phosphate + Undecaprenyl-diphospho-N-acetylmuramoyl-(N-acetylglucosamine)-L-alanyl-D-glutaminyl-L-lysyl-D-alanyl-D-alanine | cytosol | 6.3.1.2 | BPNJPA_12840 | -
glutamine synthetase, putative | NH3 + ATP + Undecaprenyl-diphospho-N-acetylmuramoyl--N-acetylglucosamine-L-ala-D-glu-meso-2-6-diaminopimeloyl-D-ala-D-ala -> H+ + ADP + Phosphate + Undecaprenyl-diphospho-N-acetylmuramoyl-(N-acetylglucosamine)-L-alanyl-D-glutaminyl-meso-2,6-diaminopimeloyl-D-alanyl-D-alanine | cytosol | 6.3.1.2 | BPNJPA_12840 | -

Subsystem: L-aspartate degradation II (aerobic)